Ascorbate and aldarate metabolism in Bacillus anthracis str. 'Ames Ancestor'
Subsystem of Path2Models BMID000000141590, a genome-scale metabolic model of Bacillus anthracis str. 'Ames Ancestor'. It holds 4 reactions and 7 genes.
The model assigns no subsystems; reactions are grouped by the KEGG pathway of their KEGG reaction, so a group may be only a fragment of its pathway. Arrows are two-way because the pipeline did not curate directions.

1. 2,5-dioxopentanoate:NADP+ 5-oxidoreductase, EC 1.2.1.-, 1.2.1.26, 1.2.1.3
   H2O + NADP(+) + 2,5-dioxopentanoate <=> 2 H(+) + 2-oxoglutarate + NADPH  (intracellular)
   Genes: GBAA_RS06625 [GBAA_1296] or GBAA_RS13965 [GBAA_2831] or dhaS [GBAA_3609]

2. UDP-glucose:NAD+ 6-oxidoreductase, EC 1.1.1.22
   H2O + UDP-D-glucose(2-) + 2 NAD(+) <=> 3 H(+) + 2 NADH(2-) + UDP-alpha-D-glucuronate(3-)  (intracellular)
   Genes: GBAA_RS26495 [GBAA_5434] or GBAA_RS28985 [GBAA_pXO1_0130]

3. L-galactose:NAD+ 1-oxidoreductase, EC 1.1.1.122, 1.1.1.316
   H(+) + NADH(2-) + L-galactono-1,4-lactone <=> L-galactopyranose + NAD(+)  (intracellular)
   Genes: GBAA_RS16880 [GBAA_3463] or GBAA_RS24660 [GBAA_5079]

4. D-Glucuronolactone:NAD+ oxidoreductase, EC 1.2.1.3
   3 H(+) + NADH(2-) + D-glucarate <=> D-glucurono-6,3-lactone + 2 H2O + NAD(+)  (intracellular)
   Genes: GBAA_RS06625 [GBAA_1296] or GBAA_RS13965 [GBAA_2831] or dhaS [GBAA_3609]